AGORA 1.03 Cryptobacterium curtum DSM 15641: Cholesterol metabolism
Organism: Cryptobacterium curtum DSM 15641
3 reactions and 1 gene.

1. Dimethylallyltranstransferase (DMATT), EC 2.5.1.1
   Dimethylallyl diphosphate + Isopentenyl diphosphate -> Geranyl diphosphate + Diphosphate  (cytosol)
   Genes: unknown gene

2. Geranyltranstransferase (GRTT), EC 2.5.1.10
   Geranyl diphosphate + Isopentenyl diphosphate -> Farnesyl diphosphate + Diphosphate  (cytosol)
   Genes: unknown gene

3. Farnesyltranstransferase (Trans, Trans, Cis-Geranylgeranyl Diphosphate-Generating) (FT), EC 2.5.1.-
   Farnesyl diphosphate + Isopentenyl diphosphate -> Diphosphate + trans,trans,cis-Geranylgeranyl diphosphate  (cytosol)
   Genes: g.1643.peg.943